2702.99 (emmamglass/Gardnerella_Pangenome): Peptidoglycan biosynthesis
Organism: Gardnerella vaginalis
8 reactions and 12 genes.
The model file names no subsystems; reactions are grouped by the subsystem or pathway that their identifiers have in BiGG, VMH, KEGG or MetaCyc, so a group may be only a fragment of its pathway.
Identifiers like gvh:HMPREF9231_0015 are KEGG genes, often of other species, which seem to stand in for this genome's matching genes.

reaction | equation | compartment | EC | gene rule | PMID
[Poly-N-Acetyl-D-Glucosaminyl-(1->4)-(N-Acetyl-D-Muramoylpentapeptide)]-Diphosphoundecaprenol:[N-Acetyl-D-Glucosaminyl-(1->4)-N-Acetyl-D-Muramoylpentapeptide]-Diphosphoundecaprenol Polysaccharidetransferase | Bactoprenyl diphosphate -> Undecaprenyl-diphospho-N-acetylmuramoyl--N-acetylglucosamine-L-ala-D-glu-meso-2-6-diaminopimeloyl-D-ala-D-ala | cytosol | 2.4.1.129 | gvh:HMPREF9231_0015 or prr:AT705_15850 or cpy:Cphy_1337 or bll:BLJ_0053 or asol:BEN76_03690 | -
Udp-N-Acetyl-D-Glucosamine:Undecaprenyl-Diphospho-N-Acetylmuramoyl-L-Alanyl-Gamma-D-Glutamyl-Meso-2,6-Diaminopimeloyl-D-Alanyl-D-Alanine 4-Beta-N-Acetylglucosaminlytransferase | Undecaprenyl-diphospho-N-acetylmuramoyl-L-alanyl-D-glutamyl-meso-2-6-diaminopimeloyl-D-alanyl-D-alanine + UDP-N-acetylglucosamine <-> Undecaprenyl-diphospho-N-acetylmuramoyl--N-acetylglucosamine-L-ala-D-glu-meso-2-6-diaminopimeloyl-D-ala-D-ala + UDP | cytosol | 2.4.1.227 | gvh:HMPREF9231_1083 or lxy:O159_16300 | -
Undecaprenyl-diphosphate phosphohydrolase | Bactoprenyl diphosphate + H2O -> Undecaprenylphosphate + Phosphate + 2 H+ | cytosol | 3.6.1.27 | lje:BUE77_02575 | -
Udpmurac(Oyl-L-Ala-D-Gamma-Glu-L-Lys-D-Ala-D-Ala):Undecaprenyl-Phosphate Phospho-N-Acetylmuramoyl-Pentapeptide-Transferase | UDPMurAc(oyl-L-Ala-D-gamma-Glu-L-Lys-D-Ala-D-Ala) + Undecaprenylphosphate <-> UMP + MurAc(oyl-L-Ala-D-gamma-Glu-L-Lys-D-Ala-D-Ala)-diphospho- undecaprenol | cytosol | 2.7.8.13 | gvh:HMPREF9231_1086 | -
Udp-N-Acetylmuramoyl-L-Alanyl-Gamma-D-Glutamyl-Meso-2,6-Diaminopimeloyl-D-Alanyl-D-Alanine:Undecaprenyl-Phosphate Phospho-N-Acetylmuramoyl-Pentapeptide-Transferase | UDP-N-acetylmuramoyl-L-alanyl-D-glutamyl-6-carboxy-L-lysyl-D-alanyl- D-alanine + Undecaprenylphosphate <-> UMP + Undecaprenyl-diphospho-N-acetylmuramoyl-L-alanyl-D-glutamyl-meso-2-6-diaminopimeloyl-D-alanyl-D-alanine | cytosol | 2.7.8.13 | gvh:HMPREF9231_1086 | -
Udp-N-Acetyl-D-Glucosamine:N-Acetyl-Alpha-D-Muramyl(Oyl-L-Ala-Gamma-D-Glu-L-Lys-D-Ala-D-Ala)-Diphosphoundecaprenol 4-Beta-N-Acetylglucosaminlytransferase | MurAc(oyl-L-Ala-D-gamma-Glu-L-Lys-D-Ala-D-Ala)-diphospho- undecaprenol + UDP-N-acetylglucosamine <-> Undecaprenyl-diphospho-N-acetylmuramoyl-(N-acetylglucosamine)-L-alanyl-gamma-D-glutamyl-L-lysyl-D-alanyl-D-alanine + UDP | cytosol | 2.4.1.227 | gvh:HMPREF9231_1083 or lxy:O159_16300 | -
L-alanyl-tRNA:undecaprenyl-diphospho-N-acetylmuramoyl-(N-acetylglucosamine)-L-alanyl-gamma-D-glutamyl-L-lysyl-D-alanyl-D-alanine N6-alanyltransferase | Undecaprenyl-diphospho-N-acetylmuramoyl-(N-acetylglucosamine)-L-alanyl-gamma-D-glutamyl-L-lysyl-D-alanyl-D-alanine + L-Alanyl-tRNA <-> Undecaprenyl-diphospho-N-acetylmuramoyl-(N-acetylglucosamine)-L-alanyl-gamma-D-glutamyl-L-lysyl-(L-alanyl)-D-alanyl-D-alanine + H+ + tRNA(Ala) | cytosol | 2.3.2.10 | gvh:HMPREF9231_1109 | -
Udp-N-Acetylmuramoyl-L-Alanyl-D-Glutamyl-L-Lysine:Alanyl-D-Alanine Ligase (Adp-Forming) | UDP-N-acetylmuramoyl-L-alanyl-D-glutamyl-L-lysine + ATP + Ala-Ala <-> UDP-N-acetylmuramoyl-L-alanyl-D-glutamyl-L-lysyl-D-alanyl-D-alanine + ADP + Phosphate + H+ | cytosol | 6.3.2.10 | thu:AC731_011185 or gvh:HMPREF9231_1087 | -

Genes: gvh:HMPREF9231_0015, prr:AT705_15850, cpy:Cphy_1337, bll:BLJ_0053, asol:BEN76_03690, lje:BUE77_02575, gvh:HMPREF9231_1083, lxy:O159_16300, gvh:HMPREF9231_1086, thu:AC731_011185, gvh:HMPREF9231_1087, gvh:HMPREF9231_1109